One subsystem of 40041.89 (emmamglass/PATHGENN), a genome-scale metabolic model of Streptococcus equi subsp. zooepidemicus: 3 reactions and 2 genes.
The model file names no subsystems; reactions are grouped by the subsystem or pathway that their identifiers have in BiGG, VMH, KEGG or MetaCyc, so a group may be only a fragment of its pathway.
The model names genes by KEGG entries, such as too:C7K38_03785. These are probably homologs, not this organism's own genes.

1. 4-Methylcatechol:oxygen 2,3-oxidoreductase(decyclizing), EC 1.13.11.2
   4-Methylcatechol + O2 -> 2-Hydroxy-5-methyl-cis,cis-muconic semialdehyde + H+  (cytosol)
   Genes: too:C7K38_03785

2. 3-Methylcatechol:oxygen 2,3-oxidoreductase(decyclizing), EC 1.13.11.2
   3-Methylcatechol + O2 -> 2-Hydroxy-6-oxo-hept-2,4-dienoate + H+  (cytosol)
   Genes: too:C7K38_03785

3. 2-Hydroxy-5-Methyl-Cis,Cis-Muconate 2-Oxo-5-Methyl-Cis-Muconate Isomerase, EC 5.3.2.-
   2-Hydroxy-5-methyl-cis,cis-muconate <-> 2-Oxo-5-methyl-cis-muconate  (cytosol)
   Genes: sez:Sez_1033

Genes: too:C7K38_03785, sez:Sez_1033

Subsystem: Xylene degradation